Pyruvate metabolism in endosymbiont of unidentified scaly snail isolate Monju
Subsystem of KBase model GCF_000801295.1, a genome-scale metabolic model of endosymbiont of unidentified scaly snail isolate Monju. It holds 7 reactions and 9 genes.
The model file names no subsystems; reactions are grouped by the subsystem or pathway that their identifiers have in BiGG, VMH, KEGG or MetaCyc, so a group may be only a fragment of its pathway.

reaction | equation | compartment | EC | gene rule | PMID
phosphate:oxaloacetate carboxy-lyase (adding phosphate;phosphoenolpyruvate-forming) | Phosphate + Oxaloacetate + H+ <-> H2O + CO2 + Phosphoenolpyruvate | cytosol | 4.1.1.31 | EBS_RS08360 | -
oxaloacetate carboxy-lyase (pyruvate-forming) | Oxaloacetate + H+ -> CO2 + Pyruvate | cytosol | 1.1.1.38, 1.1.1.40, 4.1.1.112 | EBS_RS06280 or EBS_RS06275 | -
Acetyl phosphate phosphohydrolase | H2O + Acetylphosphate -> Phosphate + Acetate + H+ | cytosol | 3.6.1.7 | EBS_RS06305 | -
(R)-S-Lactoylglutathione hydrolase | H2O + (R)-S-Lactoylglutathione -> GSH + H+ + D-Lactate | cytosol | 3.1.2.6 | EBS_RS09385 | -
(R)-S-Lactoylglutathione methylglyoxal-lyase (isomerizing) | (R)-S-Lactoylglutathione <-> GSH + 2-Oxopropanal | cytosol | 4.4.1.5 | EBS_RS00650 | -
acetyl-CoA:glyoxylate C-acetyltransferase (thioester-hydrolysing, carboxymethyl-forming) | H2O + Acetyl-CoA + Glyoxalate -> CoA + H+ + L-Malate | cytosol | 2.3.3.9, 4.1.3.2 | EBS_RS07345 and EBS_RS08580 | -
(S)-Malate:NADP+ oxidoreductase(oxaloacetate-decarboxylating) | NADP + L-Malate -> NADPH + CO2 + Pyruvate | cytosol | 1.1.1.40 | EBS_RS12345 | -